HMR_ecModel (SysBioChalmers/EnzymeConstrained_humanModels): Arachidonic acid metabolism
Organism: an organism or community that the file does not name
9 reactions.
The model file names no subsystems; reactions are grouped by the subsystem or pathway that their identifiers have in BiGG, VMH, KEGG or MetaCyc, so a group may be only a fragment of its pathway.

1. HMR_0989, EC 1.1.1.232
   15(S)-HETE + NADP+ => 15-oxoETE + H+ + NADPH  (cytosol)

2. HMR_0990, EC 1.1.1.232
   15(S)-HETE + NAD+ => 15-oxoETE + H+ + NADH  (cytosol)

3. HMR_1040
   12(S)-HETE + NADP+ => 12-oxoETE + H+ + NADPH  (cytosol)

4. HMR 0979
   5-oxo-12-HETE => 5-oxo-6-trans-LTB4  (cytosol)

5. (reversible)
   5-oxo-6-trans-LTB4 => 5-oxo-12-HETE  (cytosol)

6. HMR_1041, EC 5.4.4.-
   12(S)-HPETE => hepoxilin B3  (cytosol)

7. HMR_1042
   H2O + hepoxilin B3 => trioxilin B3  (cytosol)

8. (reversible)
   trioxilin B3 => H2O + hepoxilin B3  (cytosol)

9. (reversible), EC 5.4.4.-
   hepoxilin B3 => 12(S)-HPETE  (cytosol)